One subsystem of BiGG (Jingyi-Cai/OptME), a genome-scale metabolic model of an organism or community that the file does not name: 291 reactions (part 3 of 3).
The model file names no subsystems; reactions are grouped by the subsystem or pathway that their identifiers have in BiGG, VMH, KEGG or MetaCyc, so a group may be only a fragment of its pathway.

reaction | equation | compartment | EC | gene rule | PMID
Galactolipid galactosyltransferase(20:5(5Z,8Z,11Z,14Z,17Z)/16:3(6Z,9Z,12Z)) | 1,2-Diacyl-3-O-galactosyl-sn-glycerol(18:1(9Z)/16:2(9Z,12Z)) + 1,2-Diacyl-3-O-galactosyl-sn-glycerol(20:5(5Z,8Z,11Z,14Z,17Z)/16:3(6Z,9Z,12Z)) => 1,2-Diacyl-sn-glycerol(18:1(9Z)/16:2(9Z,12Z)) + Digalactosyl-diacylglycerol(20:5(5Z,8Z,11Z,14Z,17Z)/16:3(6Z,9Z,12Z)) | chloroplast | - | - | -
Galactolipid galactosyltransferase(20:5(5Z,8Z,11Z,14Z,17Z)/16:0) | 1,2-Diacyl-3-O-galactosyl-sn-glycerol(20:5(5Z,8Z,11Z,14Z,17Z)/16:0) + 1,2-Diacyl-3-O-galactosyl-sn-glycerol(20:5(5Z,8Z,11Z,14Z,17Z)/16:3(6Z,9Z,12Z)) => 1,2-Diacyl-sn-glycerol(20:5(5Z,8Z,11Z,14Z,17Z)/16:3(6Z,9Z,12Z)) + Digalactosyl-diacylglycerol(20:5(5Z,8Z,11Z,14Z,17Z)/16:0) | chloroplast | - | - | -
Galactolipid galactosyltransferase(20:5(5Z,8Z,11Z,14Z,17Z)/16:3(6Z,9Z,12Z)) | 1,2-Diacyl-3-O-galactosyl-sn-glycerol(20:5(5Z,8Z,11Z,14Z,17Z)/16:0) + 1,2-Diacyl-3-O-galactosyl-sn-glycerol(20:5(5Z,8Z,11Z,14Z,17Z)/16:3(6Z,9Z,12Z)) => 1,2-Diacyl-sn-glycerol(20:5(5Z,8Z,11Z,14Z,17Z)/16:0) + Digalactosyl-diacylglycerol(20:5(5Z,8Z,11Z,14Z,17Z)/16:3(6Z,9Z,12Z)) | chloroplast | - | - | -
Galactolipid acylhydrolase (MGDG)(16:1(9Z)/16:0) | 2 H2O + 1,2-Diacyl-3-O-galactosyl-sn-glycerol(16:1(9Z)/16:0) => Galactosylglycerol + 2 H+ + Hexadecanoate (n-C16:0) + Hexadecenoate (n-C16:1) | chloroplast | - | - | -
Galactolipid galactosyltransferase(16:1(9Z)/16:0) | 1,2-Diacyl-3-O-galactosyl-sn-glycerol(16:1(9Z)/16:0) + Monogalactosyldiacylglycerol (1-(9Z)-octadecenoyl,2-(9Z)-hexadecenoyl, 18:1(9Z)/16:1(9Z)) => 1,2-Diacyl-sn-glycerol (1-(9Z)-octadecenoyl,2-(9Z)-hexadecenoyl, 18:1(9Z)/16:1(9Z)) + Digalactosyl-diacylglycerol(16:1(9Z)/16:0) | chloroplast | - | - | -
Galactolipid galactosyltransferase(16:1(9Z)/16:0) | 1,2-Diacyl-3-O-galactosyl-sn-glycerol(16:1(9Z)/16:0) + 1,2-Diacyl-3-O-galactosyl-sn-glycerol(20:5(5Z,8Z,11Z,14Z,17Z)/16:1(9Z)) => 1,2-Diacyl-sn-glycerol(20:5(5Z,8Z,11Z,14Z,17Z)/16:1(9Z)) + Digalactosyl-diacylglycerol(16:1(9Z)/16:0) | chloroplast | - | - | -
Galactolipid galactosyltransferase(16:1(9Z)/16:0) | 1,2-Diacyl-3-O-galactosyl-sn-glycerol(16:1(9Z)/16:0) + 1,2-Diacyl-3-O-galactosyl-sn-glycerol(20:5(5Z,8Z,11Z,14Z,17Z)/16:3(6Z,9Z,12Z)) => 1,2-Diacyl-sn-glycerol(20:5(5Z,8Z,11Z,14Z,17Z)/16:3(6Z,9Z,12Z)) + Digalactosyl-diacylglycerol(16:1(9Z)/16:0) | chloroplast | - | - | -
Galactolipid galactosyltransferase(18:1(9Z)/16:1(9Z)) | 1,2-Diacyl-3-O-galactosyl-sn-glycerol(16:1(9Z)/16:0) + Monogalactosyldiacylglycerol (1-(9Z)-octadecenoyl,2-(9Z)-hexadecenoyl, 18:1(9Z)/16:1(9Z)) => 1,2-Diacyl-sn-glycerol(16:1(9Z)/16:0) + Digalactosyldiacylglycerol (1-(9Z)-octadecenoyl,2-(9Z)-hexadecenoyl, 18:1(9Z)/16:1(9Z)) | chloroplast | - | - | -
Galactolipid galactosyltransferase(20:5(5Z,8Z,11Z,14Z,17Z)/16:1(9Z)) | 1,2-Diacyl-3-O-galactosyl-sn-glycerol(16:1(9Z)/16:0) + 1,2-Diacyl-3-O-galactosyl-sn-glycerol(20:5(5Z,8Z,11Z,14Z,17Z)/16:1(9Z)) => 1,2-Diacyl-sn-glycerol(16:1(9Z)/16:0) + Digalactosyl-diacylglycerol(20:5(5Z,8Z,11Z,14Z,17Z)/16:1(9Z)) | chloroplast | - | - | -
Galactolipid galactosyltransferase(20:5(5Z,8Z,11Z,14Z,17Z)/16:3(6Z,9Z,12Z)) | 1,2-Diacyl-3-O-galactosyl-sn-glycerol(16:1(9Z)/16:0) + 1,2-Diacyl-3-O-galactosyl-sn-glycerol(20:5(5Z,8Z,11Z,14Z,17Z)/16:3(6Z,9Z,12Z)) => 1,2-Diacyl-sn-glycerol(16:1(9Z)/16:0) + Digalactosyl-diacylglycerol(20:5(5Z,8Z,11Z,14Z,17Z)/16:3(6Z,9Z,12Z)) | chloroplast | - | - | -
Galactolipid galactosyltransferase(16:1(9Z)/16:1(9Z)) | 1,2-Diacyl-3-beta-D-galactosyl-sn-glycerol (n-C16 1) + Monogalactosyldiacylglycerol (1-(9Z)-octadecenoyl,2-hexadecanoyl, 18:1(9Z)/16:0) => 1,2-Diacyl-sn-glycerol (1-(9Z)-octadecenoyl,2-hexadecanoyl, 18:1(9Z)/16:0) + Digalactosyl-diacylglycerol(n-C16 1) | chloroplast | - | - | -
Galactolipid galactosyltransferase(16:1(9Z)/16:1(9Z)) | 1,2-Diacyl-3-beta-D-galactosyl-sn-glycerol (n-C16 1) + 1,2-Diacyl-3-O-galactosyl-sn-glycerol(20:5(5Z,8Z,11Z,14Z,17Z)/16:1(9Z)) => 1,2-Diacyl-sn-glycerol(20:5(5Z,8Z,11Z,14Z,17Z)/16:1(9Z)) + Digalactosyl-diacylglycerol(n-C16 1) | chloroplast | - | - | -
UDP-galactose-dependent DGDG synthase(16:1(9Z)/16:1(9Z)) | 1,2-Diacyl-3-beta-D-galactosyl-sn-glycerol (n-C16 1) + UDPgalactose => Digalactosyl-diacylglycerol(n-C16 1) + H+ + UDP | chloroplast | - | - | -
Galactolipid galactosyltransferase(16:1(9Z)/16:1(9Z)) | 2 1,2-Diacyl-3-beta-D-galactosyl-sn-glycerol (n-C16 1) => 1,2-Diacyl-sn-glycerol (dihexadec-9-enoyl, n-C16:1) + Digalactosyl-diacylglycerol(n-C16 1) | chloroplast | - | - | -
Galactolipid galactosyltransferase(16:1(9Z)/16:1(9Z)) | 1,2-Diacyl-3-beta-D-galactosyl-sn-glycerol (n-C16 1) + Monogalactosyldiacylglycerol (1-(9Z)-octadecenoyl,2-(9Z)-hexadecenoyl, 18:1(9Z)/16:1(9Z)) => 1,2-Diacyl-sn-glycerol (1-(9Z)-octadecenoyl,2-(9Z)-hexadecenoyl, 18:1(9Z)/16:1(9Z)) + Digalactosyl-diacylglycerol(n-C16 1) | chloroplast | - | - | -
Galactolipid galactosyltransferase(18:1(9Z)/16:1(9Z)) | 1,2-Diacyl-3-beta-D-galactosyl-sn-glycerol (n-C16 1) + Monogalactosyldiacylglycerol (1-(9Z)-octadecenoyl,2-(9Z)-hexadecenoyl, 18:1(9Z)/16:1(9Z)) => 1,2-Diacyl-sn-glycerol (dihexadec-9-enoyl, n-C16:1) + Digalactosyldiacylglycerol (1-(9Z)-octadecenoyl,2-(9Z)-hexadecenoyl, 18:1(9Z)/16:1(9Z)) | chloroplast | - | - | -
Galactolipid galactosyltransferase(20:5(5Z,8Z,11Z,14Z,17Z)/16:1(9Z)) | 1,2-Diacyl-3-beta-D-galactosyl-sn-glycerol (n-C16 1) + 1,2-Diacyl-3-O-galactosyl-sn-glycerol(20:5(5Z,8Z,11Z,14Z,17Z)/16:1(9Z)) => 1,2-Diacyl-sn-glycerol (dihexadec-9-enoyl, n-C16:1) + Digalactosyl-diacylglycerol(20:5(5Z,8Z,11Z,14Z,17Z)/16:1(9Z)) | chloroplast | - | - | -
Galactolipid galactosyltransferase(20:5(5Z,8Z,11Z,14Z,17Z)/16:3(6Z,9Z,12Z)) | 1,2-Diacyl-3-beta-D-galactosyl-sn-glycerol (n-C16 1) + 1,2-Diacyl-3-O-galactosyl-sn-glycerol(20:5(5Z,8Z,11Z,14Z,17Z)/16:3(6Z,9Z,12Z)) => 1,2-Diacyl-sn-glycerol (dihexadec-9-enoyl, n-C16:1) + Digalactosyl-diacylglycerol(20:5(5Z,8Z,11Z,14Z,17Z)/16:3(6Z,9Z,12Z)) | chloroplast | - | - | -
Galactolipid acylhydrolase (MGDG)(16:1(9Z)/16:1(9Z)) | 2 H2O + 1,2-Diacyl-3-beta-D-galactosyl-sn-glycerol (n-C16 1) => Galactosylglycerol + 2 H+ + 2 Hexadecenoate (n-C16:1) | chloroplast | - | - | -
Galactolipid galactosyltransferase(20:5(5Z,8Z,11Z,14Z,17Z)/16:1(9Z)) | 1,2-Diacyl-3-O-galactosyl-sn-glycerol(20:5(5Z,8Z,11Z,14Z,17Z)/16:1(9Z)) + 1,2-Diacyl-3-O-galactosyl-sn-glycerol(20:5(5Z,8Z,11Z,14Z,17Z)/16:3(6Z,9Z,12Z)) => 1,2-Diacyl-sn-glycerol(20:5(5Z,8Z,11Z,14Z,17Z)/16:3(6Z,9Z,12Z)) + Digalactosyl-diacylglycerol(20:5(5Z,8Z,11Z,14Z,17Z)/16:1(9Z)) | chloroplast | - | - | -
Galactolipid galactosyltransferase(20:5(5Z,8Z,11Z,14Z,17Z)/16:3(6Z,9Z,12Z)) | Monogalactosyldiacylglycerol (1-(9Z)-octadecenoyl,2-hexadecanoyl, 18:1(9Z)/16:0) + 1,2-Diacyl-3-O-galactosyl-sn-glycerol(20:5(5Z,8Z,11Z,14Z,17Z)/16:3(6Z,9Z,12Z)) => 1,2-Diacyl-sn-glycerol (1-(9Z)-octadecenoyl,2-hexadecanoyl, 18:1(9Z)/16:0) + Digalactosyl-diacylglycerol(20:5(5Z,8Z,11Z,14Z,17Z)/16:3(6Z,9Z,12Z)) | chloroplast | - | - | -
Galactolipid galactosyltransferase(20:5(5Z,8Z,11Z,14Z,17Z)/16:3(6Z,9Z,12Z)) | 2 1,2-Diacyl-3-O-galactosyl-sn-glycerol(20:5(5Z,8Z,11Z,14Z,17Z)/16:3(6Z,9Z,12Z)) => 1,2-Diacyl-sn-glycerol(20:5(5Z,8Z,11Z,14Z,17Z)/16:3(6Z,9Z,12Z)) + Digalactosyl-diacylglycerol(20:5(5Z,8Z,11Z,14Z,17Z)/16:3(6Z,9Z,12Z)) | chloroplast | - | - | -
Galactolipid acylhydrolase (MGDG)(20:5(5Z,8Z,11Z,14Z,17Z)/16:3(6Z,9Z,12Z)) | 2 H2O + 1,2-Diacyl-3-O-galactosyl-sn-glycerol(20:5(5Z,8Z,11Z,14Z,17Z)/16:3(6Z,9Z,12Z)) => Galactosylglycerol + 2 H+ + (6Z,9Z,12Z)-hexadecatrienoate (C16:3) + Timnodonic acid C20:5, n-3 | chloroplast | - | - | -
Galactolipid galactosyltransferase(20:5(5Z,8Z,11Z,14Z,17Z)/16:1(9Z)) | 2 1,2-Diacyl-3-O-galactosyl-sn-glycerol(20:5(5Z,8Z,11Z,14Z,17Z)/16:1(9Z)) => 1,2-Diacyl-sn-glycerol(20:5(5Z,8Z,11Z,14Z,17Z)/16:1(9Z)) + Digalactosyl-diacylglycerol(20:5(5Z,8Z,11Z,14Z,17Z)/16:1(9Z)) | chloroplast | - | - | -
Galactolipid acylhydrolase (MGDG)(20:5(5Z,8Z,11Z,14Z,17Z)/16:1(9Z)) | 2 H2O + 1,2-Diacyl-3-O-galactosyl-sn-glycerol(20:5(5Z,8Z,11Z,14Z,17Z)/16:1(9Z)) => Galactosylglycerol + 2 H+ + Hexadecenoate (n-C16:1) + Timnodonic acid C20:5, n-3 | chloroplast | - | - | -
UDP-galactose-dependent DGDG synthase(20:5(5Z,8Z,11Z,14Z,17Z)/16:1(9Z)) | 1,2-Diacyl-3-O-galactosyl-sn-glycerol(20:5(5Z,8Z,11Z,14Z,17Z)/16:1(9Z)) + UDPgalactose => Digalactosyl-diacylglycerol(20:5(5Z,8Z,11Z,14Z,17Z)/16:1(9Z)) + H+ + UDP | chloroplast | - | - | -
Galactolipid galactosyltransferase(18:1(9Z)/16:1(9Z)) | Monogalactosyldiacylglycerol (1-(9Z)-octadecenoyl,2-(9Z)-hexadecenoyl, 18:1(9Z)/16:1(9Z)) + 1,2-Diacyl-3-O-galactosyl-sn-glycerol(20:5(5Z,8Z,11Z,14Z,17Z)/16:1(9Z)) => 1,2-Diacyl-sn-glycerol(20:5(5Z,8Z,11Z,14Z,17Z)/16:1(9Z)) + Digalactosyldiacylglycerol (1-(9Z)-octadecenoyl,2-(9Z)-hexadecenoyl, 18:1(9Z)/16:1(9Z)) | chloroplast | - | - | -
Galactolipid galactosyltransferase(20:5(5Z,8Z,11Z,14Z,17Z)/16:1(9Z)) | Monogalactosyldiacylglycerol (1-(9Z)-octadecenoyl,2-hexadecanoyl, 18:1(9Z)/16:0) + 1,2-Diacyl-3-O-galactosyl-sn-glycerol(20:5(5Z,8Z,11Z,14Z,17Z)/16:1(9Z)) => 1,2-Diacyl-sn-glycerol (1-(9Z)-octadecenoyl,2-hexadecanoyl, 18:1(9Z)/16:0) + Digalactosyl-diacylglycerol(20:5(5Z,8Z,11Z,14Z,17Z)/16:1(9Z)) | chloroplast | - | - | -
Galactolipid galactosyltransferase(20:5(5Z,8Z,11Z,14Z,17Z)/16:1(9Z)) | Monogalactosyldiacylglycerol (1-(9Z)-octadecenoyl,2-(9Z)-hexadecenoyl, 18:1(9Z)/16:1(9Z)) + 1,2-Diacyl-3-O-galactosyl-sn-glycerol(20:5(5Z,8Z,11Z,14Z,17Z)/16:1(9Z)) => 1,2-Diacyl-sn-glycerol (1-(9Z)-octadecenoyl,2-(9Z)-hexadecenoyl, 18:1(9Z)/16:1(9Z)) + Digalactosyl-diacylglycerol(20:5(5Z,8Z,11Z,14Z,17Z)/16:1(9Z)) | chloroplast | - | - | -
CDP-diacylglycerol synthase (16:0/16:0) chloroplast | CTP + H+ + 1,2-dihexadecanoyl-sn-glycerol 3-phosphate => CDP-1,2-diacyl-sn-glycerol(16:0/16:0) + Diphosphate | chloroplast | - | - | -
Galactolipid galactosyltransferase(18:1(9Z)/16:1(9Z)) | Monogalactosyldiacylglycerol (1-(9Z)-octadecenoyl,2-hexadecanoyl, 18:1(9Z)/16:0) + Monogalactosyldiacylglycerol (1-(9Z)-octadecenoyl,2-(9Z)-hexadecenoyl, 18:1(9Z)/16:1(9Z)) => 1,2-Diacyl-sn-glycerol (1-(9Z)-octadecenoyl,2-hexadecanoyl, 18:1(9Z)/16:0) + Digalactosyldiacylglycerol (1-(9Z)-octadecenoyl,2-(9Z)-hexadecenoyl, 18:1(9Z)/16:1(9Z)) | chloroplast | - | - | -
Monogalactosyldiacylglycerol synthase(18:0/16:1(9Z)) | 1,2-Diacyl-sn-glycerol(18:0/16:1(9Z)) + UDPgalactose => H+ + 1,2-Diacyl-3-O-galactosyl-sn-glycerol(18:0/16:1(9Z)) + UDP | chloroplast | - | - | -
Galactolipid acylhydrolase (MGDG)(18:0/16:1(9Z)) | 2 H2O + 1,2-Diacyl-3-O-galactosyl-sn-glycerol(18:0/16:1(9Z)) => Galactosylglycerol + 2 H+ + Hexadecenoate (n-C16:1) + Octadecanoate (n-C18:0) | chloroplast | - | - | -
Delta-12 desaturase (18:0/16:2(9Z,12Z))(MGDG sn-2) | 2 Reduced ferredoxin + 2 H+ + 1,2-Diacyl-3-O-galactosyl-sn-glycerol(18:0/16:1(9Z)) + O2 => 2 Oxidized ferredoxin + 2 H2O + 1,2-Diacyl-3-O-galactosyl-sn-glycerol(18:0/16:2(9Z,12Z)) | chloroplast | - | - | -
Delta-6 desaturase (18:0/16:3(6Z,9Z,12Z))(MGDG sn-2) | 2 Reduced ferredoxin + 2 H+ + 1,2-Diacyl-3-O-galactosyl-sn-glycerol(18:0/16:2(9Z,12Z)) + O2 => 2 Oxidized ferredoxin + 2 H2O + 1,2-Diacyl-3-O-galactosyl-sn-glycerol(18:0/16:3(6Z,9Z,12Z)) | chloroplast | - | - | -
Galactolipid acylhydrolase (MGDG)(18:0/16:3(6Z,9Z,12Z)) | 2 H2O + 1,2-Diacyl-3-O-galactosyl-sn-glycerol(18:0/16:3(6Z,9Z,12Z)) => Galactosylglycerol + 2 H+ + (6Z,9Z,12Z)-hexadecatrienoate (C16:3) + Octadecanoate (n-C18:0) | chloroplast | - | - | -
Palmitoyl ACP delta-9 desaturase | H+ + Nicotinamide adenine dinucleotide phosphate - reduced + O2 + Palmitoyl-ACP (n-C16:0ACP) => 2 H2O + Cis-hexadec-9-enoyl-[acyl-carrier protein] (n-C16:1) + Nicotinamide adenine dinucleotide phosphate | cytosol | - | - | -
1-9-Hexadecenoyl-sn-glycerol-3-phosphate O-acyltransferase (16:0) (ACP Substrate) | 1-hexadec-9-enoyl-sn-glycerol 3-phosphate + Palmitoyl-ACP (n-C16:0ACP) => Acyl carrier protein + 1-9-Hexadecenoyl-2-Hexadecanoyl-sn-glycerol-3-phosphate | chloroplast | - | - | -
Phosphatidate phosphatase(16:1(9Z)/16:0) chloroplast | H2O + 1-9-Hexadecenoyl-2-Hexadecanoyl-sn-glycerol-3-phosphate => 1,2-Diacyl-sn-glycerol(16:1(9Z)/16:0) + Phosphate | chloroplast | - | - | -
CDP-diacylglycerol synthase (16:1(9Z)/16:0) chloroplast | CTP + H+ + 1-9-Hexadecenoyl-2-Hexadecanoyl-sn-glycerol-3-phosphate => CDP-1,2-diacyl-sn-glycerol(16:1(9Z)/16:0) + Diphosphate | chloroplast | - | - | -
1-5,8,11,14,17-Eicosapentaenoyl-sn-glycerol-3-phosphate O-acyltransferase (16:0) (ACP Substrate) | 1-(5Z,8Z,11Z,14Z,17Z)-Eicosapentaenoyl-sn-glycerol-3-phosphate + Palmitoyl-ACP (n-C16:0ACP) => Acyl carrier protein + 1-5,8,11,14,17-eicosapentaenoyl-2-hexadecanoyl-sn-glycerol-3-phosphate | chloroplast | - | - | -
Phosphatidate phosphatase(20:5(5Z,8Z,11Z,14Z,17Z)/16:0) chloroplast | H2O + 1-5,8,11,14,17-eicosapentaenoyl-2-hexadecanoyl-sn-glycerol-3-phosphate => 1,2-Diacyl-sn-glycerol(20:5(5Z,8Z,11Z,14Z,17Z)/16:0) + Phosphate | chloroplast | - | - | -
CDP-diacylglycerol synthase (20:5(5Z,8Z,11Z,14Z,17Z)/16:0) chloroplast | CTP + H+ + 1-5,8,11,14,17-eicosapentaenoyl-2-hexadecanoyl-sn-glycerol-3-phosphate => CDP-1,2-diacyl-sn-glycerol(20:5(5Z,8Z,11Z,14Z,17Z)/16:0) + Diphosphate | chloroplast | - | - | -
Phosphatidate phosphatase(16:1(9Z)/16:1(9Z)) chloroplast | H2O + 1,2-dihexadec-9-enoyl-sn-glycerol 3-phosphate => 1,2-Diacyl-sn-glycerol (dihexadec-9-enoyl, n-C16:1) + Phosphate | chloroplast | - | - | -
Delta-12 desaturase (18:1(9Z)/16:2(9Z,12Z))(MGDG sn-2) | 2 Reduced ferredoxin + 2 H+ + Monogalactosyldiacylglycerol (1-(9Z)-octadecenoyl,2-(9Z)-hexadecenoyl, 18:1(9Z)/16:1(9Z)) + O2 => 2 Oxidized ferredoxin + 2 H2O + 1,2-Diacyl-3-O-galactosyl-sn-glycerol(18:1(9Z)/16:2(9Z,12Z)) | chloroplast | - | - | -
CDP-diacylglycerol synthase (18:1(9Z)/16:0) chloroplast | CTP + H+ + 1-(9Z)-octadecenoyl,2-hexadecanoyl-sn-glycerol 3-phosphate => CDP-1-(11Z)-octadecenoyl,2-hexadecanoyl-sn-glycerol + Diphosphate | chloroplast | - | - | -
Galactolipid galactosyltransferase(18:1(9Z)/16:1(9Z)) | 2 Monogalactosyldiacylglycerol (1-(9Z)-octadecenoyl,2-(9Z)-hexadecenoyl, 18:1(9Z)/16:1(9Z)) => 1,2-Diacyl-sn-glycerol (1-(9Z)-octadecenoyl,2-(9Z)-hexadecenoyl, 18:1(9Z)/16:1(9Z)) + Digalactosyldiacylglycerol (1-(9Z)-octadecenoyl,2-(9Z)-hexadecenoyl, 18:1(9Z)/16:1(9Z)) | chloroplast | - | - | -
Galactolipid acylhydrolase (MGDG)(18:1(9Z)/16:0) | 2 H2O + Monogalactosyldiacylglycerol (1-(9Z)-octadecenoyl,2-hexadecanoyl, 18:1(9Z)/16:0) => Galactosylglycerol + 2 H+ + Hexadecanoate (n-C16:0) + Octadecenoate (n-C18:1) | chloroplast | - | - | -
Galactolipid acylhydrolase (MGDG)(18:1(9Z)/16:1(9Z)) | 2 H2O + Monogalactosyldiacylglycerol (1-(9Z)-octadecenoyl,2-(9Z)-hexadecenoyl, 18:1(9Z)/16:1(9Z)) => Galactosylglycerol + 2 H+ + Hexadecenoate (n-C16:1) + Octadecenoate (n-C18:1) | chloroplast | - | - | -
Glycerol-3-digalactose galactohydrolase | 3-(6-O-alpha-D-galactosyl-beta-D-Galactosyl)-sn-glycerol + H2O => D-Galactose + Galactosylglycerol | cytosol | - | - | -
Monogalactosyldiacylglycerol synthase(16:1(9Z)/18:1(9Z)) | 1,2-Diacyl-sn-glycerol(16:1(9Z)/18:1(9Z)) + UDPgalactose => H+ + 1,2-Diacyl-3-O-galactosyl-sn-glycerol(16:1(9Z)/18:1(9Z)) + UDP | chloroplast | - | - | -
Galactolipid acylhydrolase (MGDG)(16:1(9Z)/18:1(9Z)) | 2 H2O + 1,2-Diacyl-3-O-galactosyl-sn-glycerol(16:1(9Z)/18:1(9Z)) => Galactosylglycerol + 2 H+ + Hexadecenoate (n-C16:1) + Octadecenoate (n-C18:1) | chloroplast | - | - | -
Monoglucosyldiacylglycerol synthase(18:1(9Z)/16:1(9Z)) | 1,2-Diacyl-sn-glycerol (1-(9Z)-octadecenoyl,2-(9Z)-hexadecenoyl, 18:1(9Z)/16:1(9Z)) + UDPglucose => 1,2-Diacyl-3-O-(beta-D-glucopyranosyl)-sn-glycerol(18:1(9Z)/16:1(9Z)) + H+ + UDP | cytosol | - | - | -
Monoglucosyldiacylglycerol epimerase(18:1(9Z)/16:1(9Z)) | 1,2-Diacyl-3-O-(beta-D-glucopyranosyl)-sn-glycerol(18:1(9Z)/16:1(9Z)) => Monogalactosyldiacylglycerol (1-(9Z)-octadecenoyl,2-(9Z)-hexadecenoyl, 18:1(9Z)/16:1(9Z)) | cytosol | - | - | -
Galactolipid galactosyltransferase(20:5(5Z,8Z,11Z,14Z,17Z)/16:1(9Z)) | Monogalactosyldiacylglycerol (1-(9Z)-octadecenoyl,2-(9Z)-hexadecenoyl, 18:1(9Z)/16:1(9Z)) + 1,2-Diacyl-3-O-galactosyl-sn-glycerol(20:5(5Z,8Z,11Z,14Z,17Z)/16:1(9Z)) => 1,2-Diacyl-sn-glycerol (1-(9Z)-octadecenoyl,2-(9Z)-hexadecenoyl, 18:1(9Z)/16:1(9Z)) + Digalactosyl-diacylglycerol(20:5(5Z,8Z,11Z,14Z,17Z)/16:1(9Z)) | cytosol | - | - | -
Monogalactosyldiacylglycerol synthase(18:1(9Z)/16:1(9Z)) | 1,2-Diacyl-sn-glycerol (1-(9Z)-octadecenoyl,2-(9Z)-hexadecenoyl, 18:1(9Z)/16:1(9Z)) + UDPgalactose => H+ + Monogalactosyldiacylglycerol (1-(9Z)-octadecenoyl,2-(9Z)-hexadecenoyl, 18:1(9Z)/16:1(9Z)) + UDP | cytosol | - | - | -
Galactolipid galactosyltransferase(14:0/16:0) | 1,2-Diacyl-3-O-galactosyl-sn-glycerol(14:0/16:0) + Monogalactosyldiacylglycerol (1-(9Z)-octadecenoyl,2-(9Z)-hexadecenoyl, 18:1(9Z)/16:1(9Z)) => 1,2-Diacyl-sn-glycerol (1-(9Z)-octadecenoyl,2-(9Z)-hexadecenoyl, 18:1(9Z)/16:1(9Z)) + Digalactosyl-diacylglycerol(14:0/16:0) | cytosol | - | - | -
Digalactosyl-diacylglycerol galactohydrolase (14:0/16:0) | Digalactosyl-diacylglycerol(14:0/16:0) + H2O => D-Galactose + 1,2-Diacyl-3-O-galactosyl-sn-glycerol(14:0/16:0) | cytosol | - | - | -
UDP-galactose-dependent DGDG synthase(14:0/16:0) | 1,2-Diacyl-3-O-galactosyl-sn-glycerol(14:0/16:0) + UDPgalactose => Digalactosyl-diacylglycerol(14:0/16:0) + H+ + UDP | cytosol | - | - | -
Galactolipid galactosyltransferase(20:5(5Z,8Z,11Z,14Z,17Z)/20:5(5Z,8Z,11Z,14Z,17Z)) | 1,2-Diacyl-3-O-galactosyl-sn-glycerol(14:0/16:0) + 1,2-Diacyl-3-O-galactosyl-sn-glycerol(20:5(5Z,8Z,11Z,14Z,17Z)/20:5(5Z,8Z,11Z,14Z,17Z)) => 1,2-Diacyl-sn-glycerol(14:0/16:0) + Digalactosyl-diacylglycerol(20:5(5Z,8Z,11Z,14Z,17Z)/20:5(5Z,8Z,11Z,14Z,17Z)) | cytosol | - | - | -
Monogalactosyldiacylglycerol synthase(14:0/16:0) | 1,2-Diacyl-sn-glycerol(14:0/16:0) + UDPgalactose => H+ + 1,2-Diacyl-3-O-galactosyl-sn-glycerol(14:0/16:0) + UDP | cytosol | - | - | -
Galactolipid galactosyltransferase(14:0/16:0) | 1,2-Diacyl-3-O-galactosyl-sn-glycerol(14:0/16:0) + 1,2-Diacyl-3-O-galactosyl-sn-glycerol(20:5(5Z,8Z,11Z,14Z,17Z)/20:5(5Z,8Z,11Z,14Z,17Z)) => 1,2-Diacyl-sn-glycerol(20:5(5Z,8Z,11Z,14Z,17Z)/20:5(5Z,8Z,11Z,14Z,17Z)) + Digalactosyl-diacylglycerol(14:0/16:0) | cytosol | - | - | -
Monogalactosyldiacylglycerol synthase(20:5(5Z,8Z,11Z,14Z,17Z)/20:5(5Z,8Z,11Z,14Z,17Z)) | 1,2-Diacyl-sn-glycerol(20:5(5Z,8Z,11Z,14Z,17Z)/20:5(5Z,8Z,11Z,14Z,17Z)) + UDPgalactose => H+ + 1,2-Diacyl-3-O-galactosyl-sn-glycerol(20:5(5Z,8Z,11Z,14Z,17Z)/20:5(5Z,8Z,11Z,14Z,17Z)) + UDP | cytosol | - | - | -
UDP-galactose-dependent DGDG synthase(20:5(5Z,8Z,11Z,14Z,17Z)/20:5(5Z,8Z,11Z,14Z,17Z)) | 1,2-Diacyl-3-O-galactosyl-sn-glycerol(20:5(5Z,8Z,11Z,14Z,17Z)/20:5(5Z,8Z,11Z,14Z,17Z)) + UDPgalactose => Digalactosyl-diacylglycerol(20:5(5Z,8Z,11Z,14Z,17Z)/20:5(5Z,8Z,11Z,14Z,17Z)) + H+ + UDP | cytosol | - | - | -
Digalactosyl-diacylglycerol galactohydrolase (20:5(5Z,8Z,11Z,14Z,17Z)/20:5(5Z,8Z,11Z,14Z,17Z)) | Digalactosyl-diacylglycerol(20:5(5Z,8Z,11Z,14Z,17Z)/20:5(5Z,8Z,11Z,14Z,17Z)) + H2O => D-Galactose + 1,2-Diacyl-3-O-galactosyl-sn-glycerol(20:5(5Z,8Z,11Z,14Z,17Z)/20:5(5Z,8Z,11Z,14Z,17Z)) | cytosol | - | - | -
Galactolipid galactosyltransferase(20:5(5Z,8Z,11Z,14Z,17Z)/20:5(5Z,8Z,11Z,14Z,17Z)) | 1,2-Diacyl-3-O-galactosyl-sn-glycerol(20:5(5Z,8Z,11Z,14Z,17Z)/16:1(9Z)) + 1,2-Diacyl-3-O-galactosyl-sn-glycerol(20:5(5Z,8Z,11Z,14Z,17Z)/20:5(5Z,8Z,11Z,14Z,17Z)) => 1,2-Diacyl-sn-glycerol(20:5(5Z,8Z,11Z,14Z,17Z)/16:1(9Z)) + Digalactosyl-diacylglycerol(20:5(5Z,8Z,11Z,14Z,17Z)/20:5(5Z,8Z,11Z,14Z,17Z)) | cytosol | - | - | -
Monogalactosyldiacylglycerol synthase(20:5(5Z,8Z,11Z,14Z,17Z)/16:1(9Z)) | 1,2-Diacyl-sn-glycerol(20:5(5Z,8Z,11Z,14Z,17Z)/16:1(9Z)) + UDPgalactose => H+ + 1,2-Diacyl-3-O-galactosyl-sn-glycerol(20:5(5Z,8Z,11Z,14Z,17Z)/16:1(9Z)) + UDP | cytosol | - | - | -
Galactolipid galactosyltransferase(20:5(5Z,8Z,11Z,14Z,17Z)/16:1(9Z)) | 1,2-Diacyl-3-O-galactosyl-sn-glycerol(20:5(5Z,8Z,11Z,14Z,17Z)/16:1(9Z)) + 1,2-Diacyl-3-O-galactosyl-sn-glycerol(20:5(5Z,8Z,11Z,14Z,17Z)/20:5(5Z,8Z,11Z,14Z,17Z)) => 1,2-Diacyl-sn-glycerol(20:5(5Z,8Z,11Z,14Z,17Z)/20:5(5Z,8Z,11Z,14Z,17Z)) + Digalactosyl-diacylglycerol(20:5(5Z,8Z,11Z,14Z,17Z)/16:1(9Z)) | cytosol | - | - | -
Digalactosyl-diacylglycerol galactohydrolase (20:5(5Z,8Z,11Z,14Z,17Z)/16:1(9Z)) | Digalactosyl-diacylglycerol(20:5(5Z,8Z,11Z,14Z,17Z)/16:1(9Z)) + H2O => D-Galactose + 1,2-Diacyl-3-O-galactosyl-sn-glycerol(20:5(5Z,8Z,11Z,14Z,17Z)/16:1(9Z)) | cytosol | - | - | -
Galactolipid galactosyltransferase(20:5(5Z,8Z,11Z,14Z,17Z)/16:1(9Z)) | 1,2-Diacyl-3-beta-D-galactosyl-sn-glycerol (n-C16) + 1,2-Diacyl-3-O-galactosyl-sn-glycerol(20:5(5Z,8Z,11Z,14Z,17Z)/16:1(9Z)) => 1,2-Diacyl-sn-glycerol (dihexadecanoyl, n-C16:0) + Digalactosyl-diacylglycerol(20:5(5Z,8Z,11Z,14Z,17Z)/16:1(9Z)) | cytosol | - | - | -
Monogalactosyl-diacylglycerol galactohydrolase (20:5(5Z,8Z,11Z,14Z,17Z)/16:1(9Z)) | H2O + 1,2-Diacyl-3-O-galactosyl-sn-glycerol(20:5(5Z,8Z,11Z,14Z,17Z)/16:1(9Z)) => 1,2-Diacyl-sn-glycerol(20:5(5Z,8Z,11Z,14Z,17Z)/16:1(9Z)) + D-Galactose | cytosol | - | - | -
UDP-galactose-dependent DGDG synthase(20:5(5Z,8Z,11Z,14Z,17Z)/16:1(9Z)) | 1,2-Diacyl-3-O-galactosyl-sn-glycerol(20:5(5Z,8Z,11Z,14Z,17Z)/16:1(9Z)) + UDPgalactose => Digalactosyl-diacylglycerol(20:5(5Z,8Z,11Z,14Z,17Z)/16:1(9Z)) + H+ + UDP | cytosol | - | - | -
Galactolipid galactosyltransferase(20:5(5Z,8Z,11Z,14Z,17Z)/16:1(9Z)) | 2 1,2-Diacyl-3-O-galactosyl-sn-glycerol(20:5(5Z,8Z,11Z,14Z,17Z)/16:1(9Z)) => 1,2-Diacyl-sn-glycerol(20:5(5Z,8Z,11Z,14Z,17Z)/16:1(9Z)) + Digalactosyl-diacylglycerol(20:5(5Z,8Z,11Z,14Z,17Z)/16:1(9Z)) | cytosol | - | - | -
Galactolipid galactosyltransferase(20:5(5Z,8Z,11Z,14Z,17Z)/16:1(9Z)) | 1,2-Diacyl-3-O-galactosyl-sn-glycerol(14:0/16:0) + 1,2-Diacyl-3-O-galactosyl-sn-glycerol(20:5(5Z,8Z,11Z,14Z,17Z)/16:1(9Z)) => 1,2-Diacyl-sn-glycerol(14:0/16:0) + Digalactosyl-diacylglycerol(20:5(5Z,8Z,11Z,14Z,17Z)/16:1(9Z)) | cytosol | - | - | -
Galactolipid galactosyltransferase(14:0/16:0) | 1,2-Diacyl-3-O-galactosyl-sn-glycerol(14:0/16:0) + 1,2-Diacyl-3-O-galactosyl-sn-glycerol(20:5(5Z,8Z,11Z,14Z,17Z)/16:1(9Z)) => 1,2-Diacyl-sn-glycerol(20:5(5Z,8Z,11Z,14Z,17Z)/16:1(9Z)) + Digalactosyl-diacylglycerol(14:0/16:0) | cytosol | - | - | -
Galactolipid galactosyltransferase(16:0/16:0) | 1,2-Diacyl-3-beta-D-galactosyl-sn-glycerol (n-C16) + 1,2-Diacyl-3-O-galactosyl-sn-glycerol(20:5(5Z,8Z,11Z,14Z,17Z)/16:1(9Z)) => 1,2-Diacyl-sn-glycerol(20:5(5Z,8Z,11Z,14Z,17Z)/16:1(9Z)) + Digalactosyl-diacylglycerol(n-C16) | cytosol | - | - | -
Digalactosyl-diacylglycerol galactohydrolase (16:0/16:0) | Digalactosyl-diacylglycerol(n-C16) + H2O => D-Galactose + 1,2-Diacyl-3-beta-D-galactosyl-sn-glycerol (n-C16) | cytosol | - | - | -
Galactolipid galactosyltransferase(16:0/16:0) | 1,2-Diacyl-3-O-galactosyl-sn-glycerol(14:0/16:0) + 1,2-Diacyl-3-beta-D-galactosyl-sn-glycerol (n-C16) => 1,2-Diacyl-sn-glycerol(14:0/16:0) + Digalactosyl-diacylglycerol(n-C16) | cytosol | - | - | -
Galactolipid galactosyltransferase(16:0/16:0) | 1,2-Diacyl-3-beta-D-galactosyl-sn-glycerol (n-C16) + Monogalactosyldiacylglycerol (1-(9Z)-octadecenoyl,2-(9Z)-hexadecenoyl, 18:1(9Z)/16:1(9Z)) => 1,2-Diacyl-sn-glycerol (1-(9Z)-octadecenoyl,2-(9Z)-hexadecenoyl, 18:1(9Z)/16:1(9Z)) + Digalactosyl-diacylglycerol(n-C16) | cytosol | - | - | -
UDP-galactose-dependent DGDG synthase(16:0/16:0) | 1,2-Diacyl-3-beta-D-galactosyl-sn-glycerol (n-C16) + UDPgalactose => Digalactosyl-diacylglycerol(n-C16) + H+ + UDP | cytosol | - | - | -
Galactolipid galactosyltransferase(20:5(5Z,8Z,11Z,14Z,17Z)/20:5(5Z,8Z,11Z,14Z,17Z)) | 1,2-Diacyl-3-beta-D-galactosyl-sn-glycerol (n-C16) + 1,2-Diacyl-3-O-galactosyl-sn-glycerol(20:5(5Z,8Z,11Z,14Z,17Z)/20:5(5Z,8Z,11Z,14Z,17Z)) => 1,2-Diacyl-sn-glycerol (dihexadecanoyl, n-C16:0) + Digalactosyl-diacylglycerol(20:5(5Z,8Z,11Z,14Z,17Z)/20:5(5Z,8Z,11Z,14Z,17Z)) | cytosol | - | - | -
Galactolipid galactosyltransferase(14:0/16:0) | 1,2-Diacyl-3-O-galactosyl-sn-glycerol(14:0/16:0) + 1,2-Diacyl-3-beta-D-galactosyl-sn-glycerol (n-C16) => 1,2-Diacyl-sn-glycerol (dihexadecanoyl, n-C16:0) + Digalactosyl-diacylglycerol(14:0/16:0) | cytosol | - | - | -
Galactolipid galactosyltransferase(16:0/16:0) | 1,2-Diacyl-3-beta-D-galactosyl-sn-glycerol (n-C16) + 1,2-Diacyl-3-O-galactosyl-sn-glycerol(20:5(5Z,8Z,11Z,14Z,17Z)/20:5(5Z,8Z,11Z,14Z,17Z)) => 1,2-Diacyl-sn-glycerol(20:5(5Z,8Z,11Z,14Z,17Z)/20:5(5Z,8Z,11Z,14Z,17Z)) + Digalactosyl-diacylglycerol(n-C16) | cytosol | - | - | -
Galactolipid galactosyltransferase(16:0/16:0) | 2 1,2-Diacyl-3-beta-D-galactosyl-sn-glycerol (n-C16) => 1,2-Diacyl-sn-glycerol (dihexadecanoyl, n-C16:0) + Digalactosyl-diacylglycerol(n-C16) | cytosol | - | - | -
Galactolipid galactosyltransferase(18:1(9Z)/16:1(9Z)) | 1,2-Diacyl-3-beta-D-galactosyl-sn-glycerol (n-C16) + Monogalactosyldiacylglycerol (1-(9Z)-octadecenoyl,2-(9Z)-hexadecenoyl, 18:1(9Z)/16:1(9Z)) => 1,2-Diacyl-sn-glycerol (dihexadecanoyl, n-C16:0) + Digalactosyldiacylglycerol (1-(9Z)-octadecenoyl,2-(9Z)-hexadecenoyl, 18:1(9Z)/16:1(9Z)) | cytosol | - | - | -
Digalactosyl-diacylglycerol galactohydrolase (18:1(9Z)/16:1(9Z)) | Digalactosyldiacylglycerol (1-(9Z)-octadecenoyl,2-(9Z)-hexadecenoyl, 18:1(9Z)/16:1(9Z)) + H2O => D-Galactose + Monogalactosyldiacylglycerol (1-(9Z)-octadecenoyl,2-(9Z)-hexadecenoyl, 18:1(9Z)/16:1(9Z)) | cytosol | - | - | -
Galactolipid galactosyltransferase(18:1(9Z)/16:1(9Z)) | 2 Monogalactosyldiacylglycerol (1-(9Z)-octadecenoyl,2-(9Z)-hexadecenoyl, 18:1(9Z)/16:1(9Z)) => 1,2-Diacyl-sn-glycerol (1-(9Z)-octadecenoyl,2-(9Z)-hexadecenoyl, 18:1(9Z)/16:1(9Z)) + Digalactosyldiacylglycerol (1-(9Z)-octadecenoyl,2-(9Z)-hexadecenoyl, 18:1(9Z)/16:1(9Z)) | cytosol | - | - | -
UDP-galactose-dependent DGDG synthase(18:1(9Z)/16:1(9Z)) | Monogalactosyldiacylglycerol (1-(9Z)-octadecenoyl,2-(9Z)-hexadecenoyl, 18:1(9Z)/16:1(9Z)) + UDPgalactose => Digalactosyldiacylglycerol (1-(9Z)-octadecenoyl,2-(9Z)-hexadecenoyl, 18:1(9Z)/16:1(9Z)) + H+ + UDP | cytosol | - | - | -
Galactolipid galactosyltransferase(20:5(5Z,8Z,11Z,14Z,17Z)/20:5(5Z,8Z,11Z,14Z,17Z)) | Monogalactosyldiacylglycerol (1-(9Z)-octadecenoyl,2-(9Z)-hexadecenoyl, 18:1(9Z)/16:1(9Z)) + 1,2-Diacyl-3-O-galactosyl-sn-glycerol(20:5(5Z,8Z,11Z,14Z,17Z)/20:5(5Z,8Z,11Z,14Z,17Z)) => 1,2-Diacyl-sn-glycerol (1-(9Z)-octadecenoyl,2-(9Z)-hexadecenoyl, 18:1(9Z)/16:1(9Z)) + Digalactosyl-diacylglycerol(20:5(5Z,8Z,11Z,14Z,17Z)/20:5(5Z,8Z,11Z,14Z,17Z)) | cytosol | - | - | -
Galactolipid galactosyltransferase(18:1(9Z)/16:1(9Z)) | Monogalactosyldiacylglycerol (1-(9Z)-octadecenoyl,2-(9Z)-hexadecenoyl, 18:1(9Z)/16:1(9Z)) + 1,2-Diacyl-3-O-galactosyl-sn-glycerol(20:5(5Z,8Z,11Z,14Z,17Z)/20:5(5Z,8Z,11Z,14Z,17Z)) => 1,2-Diacyl-sn-glycerol(20:5(5Z,8Z,11Z,14Z,17Z)/20:5(5Z,8Z,11Z,14Z,17Z)) + Digalactosyldiacylglycerol (1-(9Z)-octadecenoyl,2-(9Z)-hexadecenoyl, 18:1(9Z)/16:1(9Z)) | cytosol | - | - | -
Galactolipid galactosyltransferase(18:1(9Z)/16:1(9Z)) | Monogalactosyldiacylglycerol (1-(9Z)-octadecenoyl,2-(9Z)-hexadecenoyl, 18:1(9Z)/16:1(9Z)) + 1,2-Diacyl-3-O-galactosyl-sn-glycerol(20:5(5Z,8Z,11Z,14Z,17Z)/16:1(9Z)) => 1,2-Diacyl-sn-glycerol(20:5(5Z,8Z,11Z,14Z,17Z)/16:1(9Z)) + Digalactosyldiacylglycerol (1-(9Z)-octadecenoyl,2-(9Z)-hexadecenoyl, 18:1(9Z)/16:1(9Z)) | cytosol | - | - | -
Galactolipid galactosyltransferase(18:1(9Z)/16:1(9Z)) | 1,2-Diacyl-3-O-galactosyl-sn-glycerol(14:0/16:0) + Monogalactosyldiacylglycerol (1-(9Z)-octadecenoyl,2-(9Z)-hexadecenoyl, 18:1(9Z)/16:1(9Z)) => 1,2-Diacyl-sn-glycerol(14:0/16:0) + Digalactosyldiacylglycerol (1-(9Z)-octadecenoyl,2-(9Z)-hexadecenoyl, 18:1(9Z)/16:1(9Z)) | cytosol | - | - | -
Monogalactosyl-diacylglycerol galactohydrolase (18:1(9Z)/16:1(9Z)) | H2O + Monogalactosyldiacylglycerol (1-(9Z)-octadecenoyl,2-(9Z)-hexadecenoyl, 18:1(9Z)/16:1(9Z)) => 1,2-Diacyl-sn-glycerol (1-(9Z)-octadecenoyl,2-(9Z)-hexadecenoyl, 18:1(9Z)/16:1(9Z)) + D-Galactose | cytosol | - | - | -
Monogalactosyl-diacylglycerol galactohydrolase (16:0/16:0) | H2O + 1,2-Diacyl-3-beta-D-galactosyl-sn-glycerol (n-C16) => 1,2-Diacyl-sn-glycerol (dihexadecanoyl, n-C16:0) + D-Galactose | cytosol | - | - | -
Galactolipid galactosyltransferase(20:5(5Z,8Z,11Z,14Z,17Z)/20:5(5Z,8Z,11Z,14Z,17Z)) | 2 1,2-Diacyl-3-O-galactosyl-sn-glycerol(20:5(5Z,8Z,11Z,14Z,17Z)/20:5(5Z,8Z,11Z,14Z,17Z)) => 1,2-Diacyl-sn-glycerol(20:5(5Z,8Z,11Z,14Z,17Z)/20:5(5Z,8Z,11Z,14Z,17Z)) + Digalactosyl-diacylglycerol(20:5(5Z,8Z,11Z,14Z,17Z)/20:5(5Z,8Z,11Z,14Z,17Z)) | cytosol | - | - | -
Monogalactosyl-diacylglycerol galactohydrolase (20:5(5Z,8Z,11Z,14Z,17Z)/20:5(5Z,8Z,11Z,14Z,17Z)) | H2O + 1,2-Diacyl-3-O-galactosyl-sn-glycerol(20:5(5Z,8Z,11Z,14Z,17Z)/20:5(5Z,8Z,11Z,14Z,17Z)) => 1,2-Diacyl-sn-glycerol(20:5(5Z,8Z,11Z,14Z,17Z)/20:5(5Z,8Z,11Z,14Z,17Z)) + D-Galactose | cytosol | - | - | -
Monogalactosyl-diacylglycerol galactohydrolase (14:0/16:0) | H2O + 1,2-Diacyl-3-O-galactosyl-sn-glycerol(14:0/16:0) => 1,2-Diacyl-sn-glycerol(14:0/16:0) + D-Galactose | cytosol | - | - | -
Galactolipid galactosyltransferase(14:0/16:0) | 2 1,2-Diacyl-3-O-galactosyl-sn-glycerol(14:0/16:0) => 1,2-Diacyl-sn-glycerol(14:0/16:0) + Digalactosyl-diacylglycerol(14:0/16:0) | cytosol | - | - | -

Subsystem: Galactoglycerolipid metabolism